Ubiquinone and other terpenoid-quinone biosynthesis in Mycobacterium tuberculosis K
Subsystem of 1249615.4 (emmamglass/PATHGENN), a genome-scale metabolic model of Mycobacterium tuberculosis K. It holds 22 reactions and 37 genes.
The model file names no subsystems; reactions are grouped by the subsystem or pathway that their identifiers have in BiGG, VMH, KEGG or MetaCyc, so a group may be only a fragment of its pathway.
The model names genes by KEGG entries, such as pseg:D3H65_30135. These are probably homologs, not this organism's own genes.

reaction | equation | compartment | EC | gene rule | PMID
S-Adenosyl-L-Methionine:3-(All-Trans-Octaprenyl)Benzene-1,2-Diol 2-O-Methyltransferase | 2-Octaprenyl-6-hydroxyphenol + S-Adenosyl-L-methionine <=> 2-Octaprenyl-6-methoxyphenol + S-Adenosyl-homocysteine + H+ | cytosol | 2.1.1.222 | pseg:D3H65_30135 or dma:DMR_39330 or brev:E7T10_00840 or sphr:BSY17_188 or maru:FIU81_16230 | -
R05614 | 2-Octaprenyl-3-methyl-5-hydroxy-6-methoxy-1,4-benzoquinone + S-Adenosyl-L-methionine <=> Ubiquinone-8 + S-Adenosyl-homocysteine + 3 H+ | cytosol | 2.1.1.64 | pseg:D3H65_30135 or dma:DMR_39330 or brev:E7T10_00840 or sphr:BSY17_188 or maru:FIU81_16230 | -
S-Adenosyl-L-Methionine:3-Polyprenylcatechol 1-O-Methyltransferase; | 3-Polyprenylcatechol + S-Adenosyl-L-methionine <=> 2-Polyprenyl-6-methoxyphenol + S-Adenosyl-homocysteine + H+ | cytosol | 2.1.1.-, 2.1.1.222 | pseg:D3H65_30135 or dma:DMR_39330 or brev:E7T10_00840 or sphr:BSY17_188 or maru:FIU81_16230 | -
R08781 | 2-Polyprenyl-3-methyl-5-hydroxy-6-methoxy-1,4-benzoquinone + S-Adenosyl-L-methionine <=> Q + S-Adenosyl-homocysteine | cytosol | 2.1.1.114, 2.1.1.64 | pseg:D3H65_30135 or dma:DMR_39330 or brev:E7T10_00840 or sphr:BSY17_188 or maru:FIU81_16230 | -
R08774 | 2-Polyprenyl-6-methoxy-1,4-benzoquinone + S-Adenosyl-L-methionine <=> 2-Polyprenyl-3-methyl-6-methoxy-1,4-benzoquinone + S-Adenosyl-homocysteine + H+ | cytosol | 2.1.1.201 | mtu:Rv0558 or mma:MM_2332 or hyg:AUC43_13290 or lyd:D7I47_09510 or mba:Mbar_A0008 or nsl:BOX37_08445 or sur:STAUR_4355 or esj:SJ05684_b56260 or rhp:LPB142_11835 or tmr:Tmar_1264 or wma:WM2015_2351 or fri:FraEuI1c_6276 | -
S-Adenosyl-L-Methione:Demethylmenaquinone Methyltransferase | 2dmmq7 + S-Adenosyl-L-methionine <=> mql7 + S-Adenosyl-homocysteine + H+ | cytosol | 2.1.1.163 | mtu:Rv0558 or mma:MM_2332 or hyg:AUC43_13290 or lyd:D7I47_09510 or mba:Mbar_A0008 or nsl:BOX37_08445 or sur:STAUR_4355 or esj:SJ05684_b56260 or rhp:LPB142_11835 or tmr:Tmar_1264 or wma:WM2015_2351 or fri:FraEuI1c_6276 | -
S-adenosyl-L-methione:demethylmenaquinol methyltransferase | Demethylmenaquinol + S-Adenosyl-L-methionine <=> Menaquinol + S-Adenosyl-homocysteine + H+ | cytosol | 2.1.1.163 | mtu:Rv0558 or mma:MM_2332 or hyg:AUC43_13290 or lyd:D7I47_09510 or mba:Mbar_A0008 or nsl:BOX37_08445 or sur:STAUR_4355 or esj:SJ05684_b56260 or rhp:LPB142_11835 or tmr:Tmar_1264 or wma:WM2015_2351 or fri:FraEuI1c_6276 | -
Nadh:Menaquinone Oxidoreductase | NADH + H+ + mql7 <=> NAD + Menaquinol | cytosol | 1.6.5.2 | dtu:Dtur_0330 | -
R08775 | NADPH + O2 + 2-Polyprenyl-3-methyl-6-methoxy-1,4-benzoquinone <=> 2-Polyprenyl-3-methyl-5-hydroxy-6-methoxy-1,4-benzoquinone + H2O + NADP | cytosol | 1.14.13.- | psuw:WQ53_11870 | -
RXN-2562 | delta-Tocopherol + S-Adenosyl-L-methionine => beta-Tocopherol + S-Adenosyl-homocysteine + H+ | cytosol | 2.1.1.95 | spht:K426_22279 or ery:CP97_05405 or sphb:EP837_02656 or moc:BB934_00915 or cman:A9D14_18045 or cig:E7741_08695 | -
S-adenosyl-L-methionine:gamma-tocopherol 5-O-methyltransferase | gamma-Tocopherol + S-Adenosyl-L-methionine => Vitamin E + S-Adenosyl-homocysteine + H+ | cytosol | 2.1.1.95 | spht:K426_22279 or ery:CP97_05405 or sphb:EP837_02656 or moc:BB934_00915 or cman:A9D14_18045 or cig:E7741_08695 | -
(1R,6R)-6-hydroxy-2-succinylcyclohexa-2,4-diene-1-carboxylate hydrolyase (2-succinylbenzoate-forming) | SHCHC => Succinylbenzoate + H2O | cytosol | 4.2.1.113 | mli:MULP_00927 or mte:CCDC5079_0519 | -
O-Succinylbenzoate:CoA ligase (AMP-forming) | Succinylbenzoate + ATP + CoA => Succinylbenzoyl-CoA + PPi + AMP + H+ | cytosol | 6.2.1.26 | mtu:Rv0542c | -
Naphthoate Synthase | Succinylbenzoyl-CoA + H+ <=> 1,4-Dihydroxy-2-naphthoyl-CoA + H2O | cytosol | 4.1.3.36 | mte:CCDC5079_0515 | -
1,4-dihydroxy-2-naphthoyl-CoA hydrolase | H2O + 1,4-Dihydroxy-2-naphthoyl-CoA => CoA + H+ + 1-4-Dihydroxy-2-naphthoate | cytosol | 3.1.2.28 | mrm:A7982_03736 or mte:CCDC5079_1704 | -
rxn04673 | 1-4-Dihydroxy-2-naphthoate + Phytyl diphosphate => Demethylphylloquinone + CO2 + PPi + 2 H+ | cytosol | 2.5.1.- | mtu:Rv0534c or mcz:BN45_10520 | -
rxn04674 | Demethylphylloquinone + S-Adenosyl-L-methionine => Vitamin K1 + S-Adenosyl-homocysteine + H+ | cytosol | 2.1.1.163 | mtu:Rv0558 or mma:MM_2332 or hyg:AUC43_13290 or lyd:D7I47_09510 or mba:Mbar_A0008 or nsl:BOX37_08445 or sur:STAUR_4355 or esj:SJ05684_b56260 or rhp:LPB142_11835 or tmr:Tmar_1264 or wma:WM2015_2351 or fri:FraEuI1c_6276 | -
rxn03397_c | 2-Octaprenyl-6-methoxy-1,4-benzoquinone + S-Adenosyl-L-methionine => 2-Octaprenyl-3-methyl-6-methoxy-1,4-benzoquinone + S-Adenosyl-homocysteine + H+ | cytosol | 2.1.1.201 | mtu:Rv0558 or mma:MM_2332 or hyg:AUC43_13290 or lyd:D7I47_09510 or mba:Mbar_A0008 or nsl:BOX37_08445 or sur:STAUR_4355 or esj:SJ05684_b56260 or rhp:LPB142_11835 or tmr:Tmar_1264 or wma:WM2015_2351 or fri:FraEuI1c_6276 | -
2-Octaprenyl-3-Methyl-6-Methoxy-1,4-Benzoquinone ,Nadph2:Oxygen Oxidoreductase | NADPH + O2 + 3 H+ + 2-Octaprenyl-3-methyl-6-methoxy-1,4-benzoquinone => 2-Octaprenyl-3-methyl-5-hydroxy-6-methoxy-1,4-benzoquinone + H2O + NADP | cytosol | 1.14.13.- | psuw:WQ53_11870 | -
Tyrosine Transaminase | L-Tyrosine + 2-Oxoglutarate <=> L-Glutamate + p-hydroxyphenylpyruvate | cytosol | 2.6.1.1, 2.6.1.5, 2.6.1.57 | mtu:Rv1600 or mtv:RVBD_2231c | -
R07501 | 2-Methyl-6-phytylquinol + S-Adenosyl-L-methionine => 2,3-Dimethyl-5-phytylquinol + S-Adenosyl-homocysteine + H+ | cytosol | 2.1.1.-, 2.1.1.295 | apre:CNX65_01070 | -
Sephchc Synthase | 2-Oxoglutarate + H+ + Isochorismate => 2-Succinyl-5-enolpyruvyl-6-hydroxy-3-cyclohexene-1-carboxylate + CO2 | cytosol | 2.2.1.9 | mtu:Rv0555 | -

Genes: pseg:D3H65_30135, dma:DMR_39330, brev:E7T10_00840, sphr:BSY17_188, maru:FIU81_16230, spht:K426_22279, ery:CP97_05405, sphb:EP837_02656, moc:BB934_00915, cman:A9D14_18045, cig:E7741_08695, mte:CCDC5079_0515, mli:MULP_00927, mte:CCDC5079_0519, mtu:Rv0558, mma:MM_2332, hyg:AUC43_13290, lyd:D7I47_09510, mba:Mbar_A0008, nsl:BOX37_08445, sur:STAUR_4355, esj:SJ05684_b56260, rhp:LPB142_11835, tmr:Tmar_1264, wma:WM2015_2351, fri:FraEuI1c_6276, mtu:Rv0534c, mcz:BN45_10520, mrm:A7982_03736, mte:CCDC5079_1704, dtu:Dtur_0330, mtu:Rv0542c, mtu:Rv1600, mtv:RVBD_2231c, apre:CNX65_01070, psuw:WQ53_11870, mtu:Rv0555